One subsystem of AGORA2 Lachnoclostridium nov ERR2230115, a genome-scale metabolic model of Lachnoclostridium nov ERR2230115, version 2.01: 3 reactions and 5 genes.
Reactions are grouped by the subsystem they have in other AGORA2 strains.

1. prephenate dehydrogenase, EC 1.3.1.12
   NAD+ + Prephenate => 3-(4-hydroxyphenyl)pyruvate + CO2 + NADH  (cytoplasm)
   Genes: ERR2230115.contigs.RAST.CDS.2972

2. Tyrosine Transaminase, EC 2.6.1.1, 2.6.1.5, 2.6.1.57, 2.6.1.9
   2-Oxoglutarate + L-tyrosine <=> 3-(4-hydroxyphenyl)pyruvate + L-glutamate  (cytoplasm)
   Genes: ERR2230115.contigs.RAST.CDS.3190 or ERR2230115.contigs.RAST.CDS.407 or ERR2230115.contigs.RAST.CDS.2357 or ERR2230115.contigs.RAST.CDS.2357 or (unknown gene and ERR2230115.contigs.RAST.CDS.2356)

3. PrephenateNADP+ oxidoreductase(decarboxylating), EC 1.3.1.13
   NADP+ + Prephenate => 3-(4-hydroxyphenyl)pyruvate + CO2 + NADPH  (cytoplasm)
   Genes: ERR2230115.contigs.RAST.CDS.2972

Subsystem: Tyrosine metabolism